AGORA2 Staphylococcus epidermidis VCU065: Phenylpropanoid biosynthesis
Organism: Staphylococcus epidermidis VCU065
4 reactions and 2 genes.

- Coniferaldehyde + H2O + NADP+ <=> Ferulate + 2 H+ + NADPH in the cytosol. Coniferyl aldehyde:NADP oxidoreductase, encoded by WP_002485649.1 or SEVCU065_RS10465.
- Coniferaldehyde + H2O + NAD+ <=> Ferulate + 2 H+ + NADH in the cytosol. Coniferyl aldehyde:NAD oxidoreductase, encoded by SEVCU065_RS10465 or WP_002485649.1.
- H2O + NADP+ + Sinapaldehyde <=> 2 H+ + NADPH + Sinapate in the cytosol. sinapoyl aldehyde:NADP oxidoreductase, encoded by SEVCU065_RS10465 or WP_002485649.1.
- H2O + NAD+ + Sinapaldehyde <=> 2 H+ + NADH + Sinapate in the cytosol. sinapoyl aldehyde:NAD oxidoreductase, encoded by WP_002485649.1 or SEVCU065_RS10465.